One subsystem of 28132.5 (emmamglass/Bacterial_Pathogens_GENRE_Database), a genome-scale metabolic model of Prevotella melaninogenica: 37 reactions.
The model file names no subsystems; reactions are grouped by the subsystem or pathway that their identifiers have in BiGG, VMH, KEGG or MetaCyc, so a group may be only a fragment of its pathway.

1. Cotransport of L-leucine and H+
   2 H+ [extracellular] + 2 L-Leucine [extracellular] <-> 2 H+ [cytosol] + 2 L-Leucine [cytosol]

2. manganese transport in via permease (no H+)
   Mn2+ [extracellular] <-> Mn2+ [cytosol]

3. Chloride/Proton Antiport
   2 Cl- [extracellular] + H+ [extracellular] <-> 2 Cl- [cytosol] + H+ [cytosol]

4. Transport of dethiobiotin, mitochondrial
   Dethiobiotin [extracellular] <-> Dethiobiotin [cytosol]

5. glycerophoglycerol transport via diffusion (extracellular to periplasm)
   Glycerophosphoglycerol [extracellular] <-> Glycerophosphoglycerol [cytosol]

6. Trans-Rxnbwi-115525.Ce.Maizeexp.Mg+2_Mg+2
   Mg [extracellular] + H+ [extracellular] <-> H+ [cytosol] + Mg [cytosol]

7. Mitochondrial thiamine pyrophosphate carrier 1
   TPP [extracellular] <-> TPP [cytosol]

8. Lysine/Cadaverine antiporter (periplasm)
   Cadaverine [extracellular] + L-Lysine [extracellular] + H+ [extracellular] <-> L-Lysine [cytosol] + H+ [cytosol] + Cadaverine [cytosol]

9. 1,5-Diaminopentane transport via diffusion (extracellular to periplasm)
   Cadaverine [extracellular] <-> Cadaverine [cytosol]

10. 3-methyl-2-oxobutanoate transport, diffusion, mitochondrial
   3-Methyl-2-oxobutanoate [extracellular] <-> 3-Methyl-2-oxobutanoate [cytosol]

11. electrogenic potassium:proton antiport
   2 H+ [extracellular] + K+ [extracellular] <-> 2 H+ [cytosol] + K+ [cytosol]

12. Light_rxn_1
   2 NADPH [cytosol] + O2 [cytosol] + 14 H+ [cytosol] -> 2 H2O [extracellular] + 2 NADP [cytosol] + 12 H+ [extracellular]

13. Co(III) Reductase: S. oneidensis
   mql7 [extracellular] + 2 Co3+ [extracellular] <-> Menaquinone 7 [cytosol] + 2 H+ [cytosol] + 2 Co2+ [cytosol]

14. cobalt (Co+2) transport out via proton antiport (periplasm)
   H+ [extracellular] + Co2+ [extracellular] <-> H+ [cytosol] + Co2+ [cytosol]

15. menaquinol oxidase (7:1 protons)
   0.5 O2 [extracellular] + 2 H+ [extracellular] + mql7 [extracellular] <-> H2O [cytosol] + 2 H+ [cytosol] + Menaquinone 7 [cytosol]

16. Ferric Iron Updtake (Oxidizing), Plasma Membrane
   O2 [extracellular] + 4 Fe2+ [extracellular] + 4 H+ [extracellular] <-> 2 H2O [cytosol] + 4 fe3 [cytosol]

17. rxn11318
   4MOP [extracellular] <-> 4MOP [cytosol]

18. 3Mop Reversible Trasport
   3MOP [extracellular] <-> 3MOP [cytosol]

19. Squalene-2,3-epoxide endoplamic reticular transport
   Squalene 2,3-oxide [extracellular] <-> Squalene 2,3-oxide [cytosol]

20. calcium transport in/out via proton antiporter, EC 2.A.19.-.-
   Ca2+ [extracellular] + H+ [extracellular] <-> Ca2+ [cytosol] + H+ [cytosol]

21. Cotransport of L-glycine and H+
   2 Glycine [extracellular] + 2 H+ [extracellular] <-> 2 Glycine [cytosol] + 2 H+ [cytosol]

22. Cotransport of L-cysteine and H+
   2 H+ [extracellular] + 2 L-Cysteine [extracellular] <-> 2 H+ [cytosol] + 2 L-Cysteine [cytosol]

23. Cotransport of L-histidine and H+
   2 H+ [extracellular] + 2 L-Histidine [extracellular] <-> 2 H+ [cytosol] + 2 L-Histidine [cytosol]

24. Cotransport of L-serine and H+
   2 L-Serine [extracellular] + 2 H+ [extracellular] <-> 2 L-Serine [cytosol] + 2 H+ [cytosol]

25. L-tyrosine transport via diffusion (extracellular to periplasm)
   L-Tyrosine [extracellular] <-> L-Tyrosine [cytosol]

26. L-threonine  via sodium symport (periplasm)
   L-Threonine [extracellular] + Na+ [extracellular] <-> L-Threonine [cytosol] + Na+ [cytosol]

27. Na+/Proline-L symporter (periplasm)
   L-Proline [extracellular] + Na+ [extracellular] <-> L-Proline [cytosol] + Na+ [cytosol]

28. Cotransport of L-methionine and H+
   2 L-Methionine [extracellular] + 2 H+ [extracellular] <-> 2 L-Methionine [cytosol] + 2 H+ [cytosol]

29. aspartate-glutamate peroxisomal shuttle
   L-Glutamate [extracellular] + L-Aspartate [extracellular] <-> L-Glutamate [cytosol] + L-Aspartate [cytosol]

30. tryptophan uptake
   L-Tryptophan [extracellular] <-> L-Tryptophan [cytosol]

31. L-Isoleucine Transport In Via Sodium Symport
   L-Isoleucine [extracellular] + Na+ [extracellular] <-> L-Isoleucine [cytosol] + Na+ [cytosol]

32. Cotransport of L-alanine and H+
   2 L-Alanine [extracellular] + 2 H+ [extracellular] <-> 2 L-Alanine [cytosol] + 2 H+ [cytosol]

33. Asparagine/Na+ symporter
   L-Asparagine [extracellular] + Na+ [extracellular] <-> L-Asparagine [cytosol] + Na+ [cytosol]

34. Cotransport of L-phenylalanine and H+
   2 L-Phenylalanine [extracellular] + 2 H+ [extracellular] <-> 2 L-Phenylalanine [cytosol] + 2 H+ [cytosol]

35. L-Valine Transport In Via Sodium Symport
   L-Valine [extracellular] + Na+ [extracellular] <-> L-Valine [cytosol] + Na+ [cytosol]

36. D-glucose transport via PEP:Pyr PTS (periplasm)
   D-Glucose [extracellular] + Phosphoenolpyruvate [cytosol] -> Pyruvate [cytosol] + D-glucose-6-phosphate [cytosol]

37. sodium independent glutamine/arginine exchange
   L-Arginine [extracellular] + L-Glutamine [extracellular] <-> L-Arginine [cytosol] + L-Glutamine [cytosol]

Subsystem: Transport